Metabolism of xenobiotics by cytochrome P450 in an organism or community that the file does not name
Subsystem of Automatically generated model for Zebrafish-Liver-wt - Zebrafish-Liver-wt (SimonLammmm/ad-pd-retinoid), a genome-scale metabolic model of an organism or community that the file does not name. It holds 16 reactions.
The model file names no subsystems; reactions are grouped by the subsystem or pathway that their identifiers have in BiGG, VMH, KEGG or MetaCyc, so a group may be only a fragment of its pathway.

reaction | equation | compartment | EC | gene rule | PMID
P4502F1r1: naphthalene, NADPH:oxygen oxidoreductase (RH-hydroxylating or -epoxidizing) [endoplasmic reticulum membrane] | NADPH + O2 + H+ + Npthl c <=> H2O + NADP+ + (1R,2S)-Naphthalene epoxide | endoplasmic reticulum lumen | 1.14.14.1 | - | -
R1952_r: (1R,2S)-naphthalene 1,2-oxide hydrolase [endoplasmic reticulum membrane] | H2O + (1R,2S)-Naphthalene epoxide <=> 1,2-Dihydronaphthalene-1,2-diol | endoplasmic reticulum lumen | 3.3.2.9 | - | -
R1953_r: (1S,2R)-naphthalene 1,2-oxide hydrolase [endoplasmic reticulum membrane] | H2O + (1S,2R)-Naphthalene epoxide <=> 1,2-Dihydronaphthalene-1,2-diol | endoplasmic reticulum lumen | 3.3.2.9 | - | -
P4502F1r2r: Naphthalene, NADPH:oxygen oxidoreductase (RH-hydroxylating or -epoxidizing) [endoplasmic reticulum membrane] | NADPH + O2 + H+ + Npthl c <=> H2O + NADP+ + (1S,2R)-Naphthalene epoxide | endoplasmic reticulum lumen | 1.14.14.1 | - | -
R2405_c: [cytosol] | Aflatoxin B1 dialdehyde <=> 1,2,3,4-Tetrahydro-alpha,7-dihydroxy-beta-(hydroxymethyl)-9-methoxy-3,4-dioxocyclopenta[c][1]benzopyran-6-propanal | cytoplasm | - | - | -
R2407_c: [cytosol] | 1,2,3,4-Tetrahydro-alpha,7-dihydroxy-beta-(hydroxymethyl)-9-methoxy-3,4-dioxocyclopenta[c][1]benzopyran-6-propanal <=> 6-[2,3-Dihydroxy-1-(hydroxymethyl)propyl]-1,2-dihydro-7-hydroxy-9-methoxy-cyclopenta[c][1]benzopyran-3,4-dione | cytoplasm | - | - | -
R2408_c: [cytosol] | alpha-(1,2-Dihydroxyethyl)-1,2,3,4-tetrahydro-7-hydroxy-9-methoxy-3,4-dioxocyclopenta[c][1]benzopyran-6-acetaldehyde <=> 6-[2,3-Dihydroxy-1-(hydroxymethyl)propyl]-1,2-dihydro-7-hydroxy-9-methoxy-cyclopenta[c][1]benzopyran-3,4-dione | cytoplasm | - | - | -
R2406_c: [cytosol] | Aflatoxin B1 dialdehyde <=> alpha-(1,2-Dihydroxyethyl)-1,2,3,4-tetrahydro-7-hydroxy-9-methoxy-3,4-dioxocyclopenta[c][1]benzopyran-6-acetaldehyde | cytoplasm | - | - | -
R2409_c: [endoplasmic reticulum membrane] | NADPH [cytoplasm] + O2 [cytoplasm] + H+ [cytoplasm] + DMBA [cytoplasm] <=> H2O [cytoplasm] + NADP+ [cytoplasm] + 1a,11b-Dihydro-4,9-dimethylbenz[a]anthra[3,4-b]oxirene [membrane] | several | 1.14.14.1 | - | -
R2410_r: [endoplasmic reticulum membrane] | NADPH [endoplasmic reticulum lumen] + O2 [endoplasmic reticulum lumen] + H+ [endoplasmic reticulum lumen] + DMBA [endoplasmic reticulum lumen] => H2O [endoplasmic reticulum lumen] + NADP+ [endoplasmic reticulum lumen] + 1a,11b-Dihydro-4,9-dimethylbenz[a]anthra[3,4-b]oxirene [membrane] | several | 1.14.14.1 | - | -
R2415_c: carbonyl reductase [cytosol] | NADPH + H+ + NNK <=> NADP+ + NNAL | cytoplasm | 1.1.1.184 | - | -
R2416_c: carbonyl reductase [endoplasmic reticulum membrane] | NADPH + H+ + NNK <=> NADP+ + NNAL | cytoplasm | 1.1.1.146, 1.3.1.20 | - | -
R2419_c: [endoplasmic reticulum membrane] | NADPH [cytoplasm] + O2 [cytoplasm] + H+ [cytoplasm] + DMBA [cytoplasm] <=> H2O [cytoplasm] + NADP+ [cytoplasm] + 12-Methylbenz[a]anthracene-7-methanol [membrane] | several | 1.14.14.1 | - | -
R2420_r: [endoplasmic reticulum membrane] | NADPH [endoplasmic reticulum lumen] + O2 [endoplasmic reticulum lumen] + H+ [endoplasmic reticulum lumen] + DMBA [endoplasmic reticulum lumen] <=> H2O [endoplasmic reticulum lumen] + NADP+ [endoplasmic reticulum lumen] + 12-Methylbenz[a]anthracene-7-methanol [membrane] | several | 1.14.14.1 | - | -
R2421_c: [endoplasmic reticulum membrane] | NADPH [cytoplasm] + O2 [cytoplasm] + H+ [cytoplasm] + DMBA [cytoplasm] <=> H2O [cytoplasm] + NADP+ [cytoplasm] + DMBA-5,6-epoxide [membrane] | several | 1.14.14.1 | - | -
R2422_r: [endoplasmic reticulum membrane] | NADPH [endoplasmic reticulum lumen] + O2 [endoplasmic reticulum lumen] + H+ [endoplasmic reticulum lumen] + DMBA [endoplasmic reticulum lumen] <=> H2O [endoplasmic reticulum lumen] + NADP+ [endoplasmic reticulum lumen] + DMBA-5,6-epoxide [membrane] | several | 1.14.14.1 | - | -